Pathway: Quorum sensing - Pseudomonas syringae pv. tagetis
KEGG pathway psyi02024
Organism: Pseudomonas syringae pv. tagetis (Prokaryotes > Bacteria > other Gammaproteobacteria > Pseudomonas)
Derived from the reference map by orthology, which does not show that the pathway is active here.
Class: Cellular Processes > Cellular community - prokaryotes

[Interactions and regulation (reference wiring, genes placed by orthology)]
- MME58_18025 [qseC] activates MME58_18020 [qseB] and MME58_10520 [kdpE] by phosphorylation.
- MME58_07880 [expI] is linked to MME58_07885 [expR] via N-(3-Oxohexanoyl)-L-homoserine lactone/N-(3-Oxooctanoyl)homoserine lactone.
- MME58_07885 [expR] induces expression of MME58_07880 [expI] and MME58_07885 [expR].
- MME58_07885 [expR] represses expression of MME58_07885 [expR].
- crp/MME58_00875 [crp] induces expression of MME58_01025 [zur].
- MME58_13520 [toxJ] induces expression of ribA, ribD and adeC/MME58_14560 [oprM].

[Genes]
- hfq (MME58_02505): RNA chaperone Hfq [K03666]
- trpE (MME58_23555): anthranilate synthase component I [K01657; EC 4.1.3.27]
- MME58_23425: aminodeoxychorismate/anthranilate synthase component II [K01658; EC 4.1.3.27]
- MME58_10630: 3-deoxy-7-phosphoheptulonate synthase [K01626; EC 2.5.1.54]
- MME58_14835: 3-deoxy-7-phosphoheptulonate synthase [K01626; EC 2.5.1.54]
- MME58_18630: 3-deoxy-7-phosphoheptulonate synthase class II [K01626; EC 2.5.1.54]
- MME58_18025: ATP-binding protein [K07645; EC 2.7.13.3]
- MME58_18020: response regulator [K07666]
- MME58_10520: response regulator [K07667]
- MME58_21645: LuxR family transcriptional regulator [K07782]
- MME58_07805: extracellular solute-binding protein [K02055]
- MME58_12225: ABC transporter substrate-binding protein [K02055]
- MME58_12635: ABC transporter substrate-binding protein [K02055]
- MME58_20135: extracellular solute-binding protein [K02055]
- MME58_23580: polyamine ABC transporter substrate-binding protein [K02055]
- MME58_23990: ABC transporter substrate-binding protein [K02055]
- MME58_07790: ABC transporter permease [K02053]
- MME58_12245: ABC transporter permease [K02053]
- MME58_12625: ABC transporter permease [K02053]
- MME58_23570: ABC transporter permease [K02053]
- MME58_23980: ABC transporter permease subunit [K02053]
- MME58_23985: ABC transporter permease [K02053]
- MME58_07795: ABC transporter permease subunit [K02054]
- MME58_12250: ABC transporter permease [K02054]
- MME58_12630: ABC transporter permease [K02054]
- MME58_23575: ABC transporter permease [K02054]
- MME58_07785: ABC transporter ATP-binding protein [K02052]
- MME58_12255: ABC transporter ATP-binding protein [K02052]
- MME58_12620: ABC transporter ATP-binding protein [K02052]
- MME58_23585: ABC transporter ATP-binding protein [K02052]
- MME58_23975: ABC transporter ATP-binding protein [K02052]
- MME58_02625: branched-chain amino acid ABC transporter substrate-binding protein [K01999]
- MME58_11565: transporter substrate-binding domain-containing protein [K01999]
- MME58_14605: ABC transporter substrate-binding protein [K01999]
- MME58_19705: branched-chain amino acid ABC transporter substrate-binding protein [K01999]
- MME58_02630: branched-chain amino acid ABC transporter permease [K01997]
- MME58_14615: branched-chain amino acid ABC transporter permease [K01997]
- livH (MME58_19710): high-affinity branched-chain amino acid ABC transporter permease LivH [K01997]
- livM (MME58_02635): high-affinity branched-chain amino acid ABC transporter permease LivM [K01998]
- MME58_14610: branched-chain amino acid ABC transporter permease [K01998]
- MME58_19715: high-affinity branched-chain amino acid ABC transporter permease LivM [K01998]
- MME58_02640: ATP-binding cassette domain-containing protein [K01995]
- MME58_14620: ABC transporter ATP-binding protein [K01995]
- livG (MME58_19720): high-affinity branched-chain amino acid ABC transporter ATP-binding protein LivG [K01995]
- MME58_02645: ABC transporter ATP-binding protein [K01996]
- MME58_14600: ABC transporter ATP-binding protein [K01996]
- MME58_19725: ABC transporter ATP-binding protein [K01996]
- MME58_07880: acyl-homoserine-lactone synthase [K22956; EC 2.3.1.184]
- MME58_07885: LuxR family transcriptional regulator [K19734]
- fadD1 (MME58_19655): long-chain-fatty-acid--CoA ligase FadD1 [K01897; EC 6.2.1.3]
- fadD2 (MME58_19660): long-chain-fatty-acid--CoA ligase FadD2 [K01897; EC 6.2.1.3]
- crp (MME58_23405): cAMP-activated global transcriptional regulator CRP [K10914]
- MME58_00875: Crp/Fnr family transcriptional regulator [K10914]
- MME58_01025: transcriptional repressor [K09823]
- MME58_13520: helix-turn-helix transcriptional regulator [K20330]
- ribA (MME58_22870): GTP cyclohydrolase II [K01497; EC 3.5.4.25]
- ribD (MME58_22900): bifunctional diaminohydroxyphosphoribosylaminopyrimidine deaminase/5-amino-6-(5-phosphoribosylamino)uracil reductase RibD [K11752; EC 3.5.4.26, 1.1.1.193]
- MME58_14560: efflux transporter outer membrane subunit [K18139]
- adeC (MME58_20525): AdeC/AdeK/OprM family multidrug efflux complex outer membrane factor [K18139]
- MME58_03425: hypothetical protein [K15581]
- MME58_11880: ABC transporter substrate-binding protein [K02035]
- MME58_13960: ABC transporter substrate-binding protein [K02035]
- MME58_15075: ABC transporter substrate-binding protein [K02035]
- MME58_15815: ABC transporter substrate-binding protein [K02035]
- MME58_21620: ABC transporter substrate-binding protein [K02035]
- MME58_00425: ABC transporter substrate-binding protein [K02035]
- MME58_11875: ABC transporter permease [K02033]
- MME58_13965: ABC transporter permease [K02033]
- MME58_15080: ABC transporter permease [K02033]
- MME58_15820: ABC transporter permease [K02033]
- MME58_21640: ABC transporter permease [K02033]
- MME58_00420: ABC transporter permease [K02033]
- MME58_11870: ABC transporter permease [K02034]
- MME58_13970: ABC transporter permease [K02034]
- MME58_15085: ABC transporter permease [K02034]
- MME58_15825: ABC transporter permease [K02034]
- MME58_21635: ABC transporter permease [K02034]
- MME58_00415: ABC transporter permease [K02034]
- MME58_11865: ABC transporter ATP-binding protein [K02031]
- MME58_13950: ABC transporter ATP-binding protein [K02031]
- MME58_15090: ABC transporter ATP-binding protein [K02031]
- MME58_15830: ABC transporter ATP-binding protein [K02031]
- MME58_21630: ABC transporter ATP-binding protein [K02031]
- MME58_00410: ABC transporter ATP-binding protein [K02031]
- MME58_11860: ATP-binding cassette domain-containing protein [K02032]
- MME58_13955: ATP-binding cassette domain-containing protein [K02032]
- MME58_15835: ABC transporter ATP-binding protein [K02032]
- MME58_21625: ABC transporter ATP-binding protein [K02032]
- yidC (MME58_26390): membrane protein insertase YidC [K03217]
- secE (MME58_23280): preprotein translocase subunit SecE [K03073]
- secG (MME58_21385): preprotein translocase subunit SecG [K03075]
- secY (MME58_23115): preprotein translocase subunit SecY [K03076]
- yajC (MME58_06165): preprotein translocase subunit YajC [K03210]
- secA (MME58_20925): preprotein translocase subunit SecA [K03070; EC 7.4.2.8]
- ftsY (MME58_24265): signal recognition particle-docking protein FtsY [K03110]
- secB (MME58_24955): protein-export chaperone SecB [K03071]
- ffh (MME58_06425): signal recognition particle protein [K03106; EC 3.6.5.4]
